Metabolic pathways - Mycobacterium simiae (part 8 of 9)
KEGG pathway msim01100
Organism: Mycobacterium simiae (Prokaryotes > Bacteria > Actinomycetota > Mycobacterium)
Derived from the reference map by orthology, which does not show that the pathway is active here.

Further reactions:
beta-D-Glucoside <=> D-Glucose. beta-D-Glucoside + H2O <=> D-Glucose + ROH (R03527, EC 3.2.1.21). Catalysed by beta-glucosidase: bglS.
D-Glucuronolactone <=> D-Glucarate. D-Glucuronolactone + NAD+ + 2 H2O <=> D-Glucarate + NADH + H+ (R02957, EC 1.2.1.3). Catalysed by aldehyde dehydrogenase (NAD+): MSIM_10390, MSIM_20520, MSIM_21740, MSIM_22290, aldA_1, MSIM_35080, aldA_2, MSIM_37920, MSIM_38480, MSIM_40940, MSIM_43510.
O-Succinyl-L-homoserine <=> 2-Oxobutanoate. O-Succinyl-L-homoserine + H2O <=> 2-Oxobutanoate + Succinate + Ammonia (R00999, EC 2.5.1.48). Catalysed by cystathionine gamma-synthase: metB.
O-Succinyl-L-homoserine <=> L-Homocysteine. O-Succinyl-L-homoserine + Hydrogen sulfide <=> L-Homocysteine + Succinate (R01288, EC 2.5.1.48, 2.5.1.-). Catalysed by cystathionine gamma-synthase: metB; O-succinylhomoserine sulfhydrylase: metZ (MSIM_18780).
Indole-3-acetaldehyde <=> Indole-3-acetate. Indole-3-acetaldehyde + NAD+ + H2O <=> Indole-3-acetate + NADH + H+ (R02678, EC 1.2.1.3). Catalysed by aldehyde dehydrogenase (NAD+): MSIM_10390, MSIM_20520, MSIM_21740, MSIM_22290, aldA_1, MSIM_35080, aldA_2, MSIM_37920, MSIM_38480, MSIM_40940, MSIM_43510.
(Indol-3-yl)acetamide <=> Indole-3-acetate. (Indol-3-yl)acetamide + H2O <=> Indole-3-acetate + Ammonia (R03096, EC 3.5.1.4). Catalysed by amidase: amiC, amiB2, amiA2.
(Indol-3-yl)acetamide <=> 3-Indoleacetonitrile. (Indol-3-yl)acetamide <=> 3-Indoleacetonitrile + H2O (R04020, EC 4.2.1.84). Catalysed by nitrile hydratase subunit alpha: nthA (MSIM_46440); nitrile hydratase subunit beta: MSIM_46430.
3-Indoleacetonitrile <=> Indole-3-acetate. 3-Indoleacetonitrile + 2 H2O <=> Indole-3-acetate + Ammonia (R03093, EC 3.5.5.1). Catalysed by nitrilase: MSIM_20980.
3,4-Dihydroxyphenylacetaldehyde <=> 3,4-Dihydroxyphenylacetate. 3,4-Dihydroxyphenylacetaldehyde + NAD+ + H2O <=> 3,4-Dihydroxyphenylacetate + NADH + H+ (R03300, EC 1.2.1.39). Catalysed by phenylacetaldehyde dehydrogenase: MSIM_43950.
3-Hydroxyanthranilate <=> Cinnavalininate. 2 3-Hydroxyanthranilate + 4 Oxygen <=> Cinnavalininate + 2 Superoxide + 2 Hydrogen peroxide + 2 H+ (R02670, EC 1.11.1.21, 1.11.1.6). Catalysed by catalase: srpA (MSIM_04380), MSIM_23170, katA (MSIM_27440); catalase-peroxidase: katG2.
Nicotinate D-ribonucleotide <=> Nicotinate. Nicotinate D-ribonucleotide + Diphosphate + ADP + Orthophosphate <=> Nicotinate + 5-Phospho-alpha-D-ribose 1-diphosphate + ATP + H2O + H+ (R01724, EC 6.3.4.21). Catalysed by nicotinate phosphoribosyltransferase: pncB1 (MSIM_39950).
Nicotinate <=> Nicotinamide. Nicotinamide + H2O <=> Nicotinate + Ammonia (R01268, EC 3.5.1.19). Catalysed by nicotinamidase/pyrazinamidase: pncA (MSIM_47900).
Nicotinate D-ribonucleotide <=> Deamino-NAD+. Deamino-NAD+ + H2O <=> AMP + Nicotinate D-ribonucleotide (R03004, EC 3.6.1.22, 3.6.1.9). Catalysed by NAD+ diphosphatase: nudC (MSIM_12090); nucleoside triphosphate diphosphatase: MSIM_36730.
Nicotinate D-ribonucleoside <=> Nicotinate. Nicotinate D-ribonucleoside + Orthophosphate <=> Nicotinate + alpha-D-Ribose 1-phosphate + H+ (R02295, EC 2.4.2.1). Catalysed by purine-nucleoside phosphorylase: punA.
NAD+ <=> NADP+. ATP + NAD+ <=> ADP + NADP+ (R00104, EC 2.7.1.23). Catalysed by NAD+ kinase: nadK (MSIM_54070).
NAD+ <=> NADP+. NADPH + NAD+ <=> NADP+ + NADH (R00112, EC 1.6.1.1). Catalysed by NAD(P) transhydrogenase: sthA (MSIM_05100).
NAD+ <=> Nicotinamide. NAD+ + Histone N6-acetyl-L-lysine + H2O <=> Nicotinamide + Histone-L-lysine + O-Acetyl-ADP-ribose + H+ (R10633, EC 2.3.1.286). Catalysed by NAD-dependent protein deacetylase/lipoamidase: cobB_2 (MSIM_38060).
NAD+ <=> Nicotinamide. NAD+ + Protein N6-acetyl-L-lysine + H2O <=> Nicotinamide + Protein lysine + O-Acetyl-ADP-ribose + H+ (R10634, EC 2.3.1.286). Catalysed by NAD-dependent protein deacetylase/lipoamidase: cobB_2.
NAD+ <=> NADP+. NADPH + NAD+ + H+ <=> NADP+ + NADH + H+ (R13176, EC 7.1.1.1). Catalysed by proton-translocating NAD(P)+ transhydrogenase subunit alpha: MSIM_06160, pntA (MSIM_06170), pntAB (MSIM_21680), pntAa (MSIM_21690); proton-translocating NAD(P)+ transhydrogenase subunit beta: pntB_1 (MSIM_06180), pntB_2 (MSIM_21670).
dGDP <=> dGTP. dGTP + Pyruvate <=> dGDP + Phosphoenolpyruvate (R01858, EC 2.7.1.40). Catalysed by pyruvate kinase: pykA, MSIM_06140.
dGDP <=> dGMP. ATP + dGMP <=> ADP + dGDP (R02090, EC 2.7.4.8). Catalysed by guanylate kinase: gmk.
dCDP <=> dCMP. ATP + dCMP <=> ADP + dCDP (R01665, EC 2.7.4.25). Catalysed by CMP/dCMP kinase: cmk.
Links Enzyme N6-(lipoyl)lysine + 4-Methyl-2-oxopentanoate and [Dihydrolipoyllysine-residue (2-methylpropanoyl)transferase] S-(3-methylbutanoyl)dihydrolipoyllysine. 4-Methyl-2-oxopentanoate + Enzyme N6-(lipoyl)lysine <=> [Dihydrolipoyllysine-residue (2-methylpropanoyl)transferase] S-(3-methylbutanoyl)dihydrolipoyllysine + CO2 (R01702, EC 1.2.4.4). Catalysed by 2-oxoisovalerate dehydrogenase E1 component: bkdA.
L-Alanine <=> Pyruvate. L-Alanine + NAD+ + H2O <=> Pyruvate + Ammonia + NADH + H+ (R00396, EC 1.4.1.1). Catalysed by alanine dehydrogenase: ald (MSIM_05850).
L-Alanine <=> D-Alanine (R00401, EC 5.1.1.1). Catalysed by alanine racemase: alr (MSIM_14900).
Formate <=> CO2. Formate + NAD+ <=> H+ + CO2 + NADH (R00519, EC 1.17.1.9). Catalysed by formate dehydrogenase: MSIM_06190; formate dehydrogenase major subunit: MSIM_23350; formate dehydrogenase iron-sulfur subunit: MSIM_23340.
Formyl-CoA <=> Oxalyl-CoA. Oxalyl-CoA <=> Formyl-CoA + CO2 (R01908, EC 4.1.1.8). Catalysed by oxalyl-CoA decarboxylase: MSIM_06250, oxcA (MSIM_22210).
Formyl-CoA + Oxalate <=> Oxalyl-CoA + Formate. Formyl-CoA + Oxalate <=> Formate + Oxalyl-CoA (R07290, EC 2.8.3.16). Catalysed by formyl-CoA transferase: frc_1 (MSIM_06220), frc_2 (MSIM_06240).
Formate <=> Oxalate. Oxalate <=> Formate + CO2 (R00522, EC 4.1.1.2). Catalysed by oxalate decarboxylase: MSIM_44390.
L-Citrulline <=> L-Arginine. L-Arginine + H2O <=> L-Citrulline + Ammonia (R00552, EC 3.5.3.6). Catalysed by arginine deiminase: arcA (MSIM_36110).
4-Guanidinobutanamide <=> 4-Guanidinobutanoate. 4-Guanidinobutanamide + H2O <=> 4-Guanidinobutanoate + Ammonia (R03180, EC 3.5.1.4). Catalysed by amidase: amiC, amiB2, amiA2.
D-Arginine <=> 5-Guanidino-2-oxopentanoate. D-Arginine + H2O + Oxygen <=> 5-Guanidino-2-oxopentanoate + Ammonia + Hydrogen peroxide (R02923, EC 1.4.3.3). Catalysed by D-amino-acid oxidase: aao_1, aao_2.
Indole <=> L-Tryptophan. L-Serine + Indole <=> L-Tryptophan + H2O (R00674, EC 4.2.1.20). Catalysed by tryptophan synthase alpha chain: trpA; tryptophan synthase beta chain: trpB_1; tryptophan synthase beta chain: trpB_2.
Pyridoxal phosphate <=> Pyridoxamine phosphate. Pyridoxamine phosphate + H2O + Oxygen <=> Pyridoxal phosphate + Ammonia + Hydrogen peroxide (R00277, EC 1.4.3.5). Catalysed by pyridoxamine 5'-phosphate oxidase: pdxH.
D-Gluconic acid <=> D-Glucono-1,5-lactone. D-Glucono-1,5-lactone + H2O <=> D-Gluconic acid (R01519, EC 3.1.1.17). Catalysed by gluconolactonase: MSIM_34020.
D-Gluconic acid <=> 6-Phospho-D-gluconate. ATP + D-Gluconic acid <=> ADP + 6-Phospho-D-gluconate (R01737, EC 2.7.1.12). Catalysed by gluconokinase: aroK_2 (MSIM_47880).
O-Phospho-L-serine <=> L-Cysteine. O-Phospho-L-serine + Hydrogen sulfide <=> L-Cysteine + Orthophosphate (R07274, EC 2.5.1.47). Catalysed by cysteine synthase: MSIM_27860, cysK.
Tryptamine <=> Indole-3-acetaldehyde. Tryptamine + H2O + Oxygen <=> Indole-3-acetaldehyde + Ammonia + Hydrogen peroxide (R02173, EC 1.4.3.4). Catalysed by monoamine oxidase: aofH, MSIM_37680.
Androstenedione <=> Androsta-1,4-diene-3,17-dione. Androstenedione + Acceptor <=> Androsta-1,4-diene-3,17-dione + Reduced acceptor (R09884, EC 1.3.99.4). Catalysed by 3-oxosteroid 1-dehydrogenase: MSIM_13580, MSIM_29420, MSIM_31540, MSIM_52410.
Androsta-1,4-diene-3,17-dione <=> 9alpha-Hydroxyandrosta-1,4-diene-3,17-dione. Androsta-1,4-diene-3,17-dione + 2 Reduced ferredoxin + 2 H+ + Oxygen <=> 9alpha-Hydroxyandrosta-1,4-diene-3,17-dione + 2 Oxidized ferredoxin + H2O (R09860, EC 1.14.15.30). Catalysed by 3-ketosteroid 9alpha-monooxygenase subunit A: MSIM_29510, MSIM_53050; 3-ketosteroid 9alpha-monooxygenase subunit B: hmp (MSIM_29080).
3-Hydroxy-9,10-secoandrosta-1,3,5(10)-triene-9,17-dione <=> 3,4-Dihydroxy-9,10-secoandrosta-1,3,5(10)-triene-9,17-dione. 3-Hydroxy-9,10-secoandrosta-1,3,5(10)-triene-9,17-dione + Reduced FMN + Oxygen <=> 3,4-Dihydroxy-9,10-secoandrosta-1,3,5(10)-triene-9,17-dione + FMN + H2O (R09819, EC 1.14.14.12). Catalysed by 3-hydroxy-9,10-secoandrosta-1,3,5(10)-triene-9,17-dione monooxygenase: MSIM_29090, MSIM_53010; 3-hydroxy-9,10-secoandrosta-1,3,5(10)-triene-9,17-dione monooxygenase reductase component: MSIM_29120.
3,4-Dihydroxy-9,10-secoandrosta-1,3,5(10)-triene-9,17-dione <=> 3-Hydroxy-5,9,17-trioxo-4,5:9,10-disecoandrosta-1(10),2-dien-4-oate. 3,4-Dihydroxy-9,10-secoandrosta-1,3,5(10)-triene-9,17-dione + Oxygen <=> 3-Hydroxy-5,9,17-trioxo-4,5:9,10-disecoandrosta-1(10),2-dien-4-oate (R04597, EC 1.13.11.25). Catalysed by 3,4-dihydroxy-9,10-secoandrosta-1,3,5(10)-triene-9,17-dione 4,5-dioxygenase: hsaC (MSIM_29110), MSIM_53020.
3-Hydroxy-5,9,17-trioxo-4,5:9,10-disecoandrosta-1(10),2-dien-4-oate <=> 3-[(3aS,4S,7aS)-7a-Methyl-1,5-dioxo-octahydro-1H-inden-4-yl]propanoate. 3-Hydroxy-5,9,17-trioxo-4,5:9,10-disecoandrosta-1(10),2-dien-4-oate + H2O <=> 3-[(3aS,4S,7aS)-7a-Methyl-1,5-dioxo-octahydro-1H-inden-4-yl]propanoate + (2Z,4Z)-2-Hydroxyhexa-2,4-dienoate (R09883, EC 3.7.1.17). Catalysed by 4,5:9,10-diseco-3-hydroxy-5,9,17-trioxoandrosta-1(10),2-diene-4-oate hydrolase: hsaD (MSIM_29100).
3-[(3aS,4S,7aS)-7a-Methyl-1,5-dioxo-octahydro-1H-inden-4-yl]propanoate <=> 3-[(3aS,4S,7aS)-7a-Methyl-1,5-dioxo-octahydro-1H-inden-4-yl]propanoyl-CoA. ATP + 3-[(3aS,4S,7aS)-7a-Methyl-1,5-dioxo-octahydro-1H-inden-4-yl]propanoate + CoA <=> AMP + Diphosphate + 3-[(3aS,4S,7aS)-7a-Methyl-1,5-dioxo-octahydro-1H-inden-4-yl]propanoyl-CoA (R10769, EC 6.2.1.41). Catalysed by HIP---CoA ligase: fadD3 (MSIM_29200), MSIM_32550.
Thymine <=> Thymidine. Thymidine + Orthophosphate <=> Thymine + 2-Deoxy-D-ribose 1-phosphate (R01570, EC 2.4.2.4). Catalysed by thymidine phosphorylase: deoA (MSIM_13980).
dTTP <=> dTMP. dTTP + H2O <=> dTMP + Diphosphate (R11323, EC 3.6.1.9, 3.6.1.-). Catalysed by nucleoside triphosphate diphosphatase: MSIM_36730; nucleoside triphosphate pyrophosphatase: MSIM_13610.
7,8-Diaminononanoate <=> 8-Amino-7-(carboxyamino)nonanoate. 7,8-Diaminononanoate + CO2 <=> 8-Amino-7-(carboxyamino)nonanoate (R12933, EC 6.3.3.3). Catalysed by dethiobiotin synthetase: bioD.
Pimeloyl-CoA <=> 6-Carboxyhex-2-enoyl-CoA. Pimeloyl-CoA + NAD+ <=> 6-Carboxyhex-2-enoyl-CoA + NADH + H+ (R05311, EC 1.3.1.62). Catalysed by pimeloyl-CoA dehydrogenase large subunit: MSIM_42190; pimeloyl-CoA dehydrogenase small subunit: MSIM_42180.
3-Hydroxypimeloyl-CoA <=> 3-Oxopimeloyl-CoA. 3-Hydroxypimeloyl-CoA + NAD+ <=> 3-Oxopimeloyl-CoA + NADH + H+ (R05305, EC 1.1.1.35). Catalysed by 3-hydroxyacyl-CoA dehydrogenase / enoyl-CoA hydratase / 3-hydroxybutyryl-CoA epimerase: fadB.
3-Oxopimeloyl-CoA <=> Glutaryl-CoA. 3-Oxopimeloyl-CoA + CoA <=> Glutaryl-CoA + Acetyl-CoA (R05586, EC 2.3.1.16). Catalysed by acetyl-CoA acyltransferase: fadA6, fadA5, ltp1, MSIM_12520, MSIM_31960, MSIM_37930.
Biotin <=> Biotinyl-5'-AMP. ATP + Biotin <=> Diphosphate + Biotinyl-5'-AMP (R01074, EC 6.3.4.15). Catalysed by BirA family transcriptional regulator, biotin operon repressor / biotin---[acetyl-CoA-carboxylase] ligase: birA (MSIM_13570).
Biotinyl-5'-AMP <=> Holo-[carboxylase]. Biotinyl-5'-AMP + Apo-[carboxylase] <=> AMP + Holo-[carboxylase] (R05145, EC 6.3.4.15). Catalysed by BirA family transcriptional regulator, biotin operon repressor / biotin---[acetyl-CoA-carboxylase] ligase: birA.
Urea <=> HCO3-. Urea + 2 H2O <=> HCO3- + 2 Ammonia (R13420, EC 3.5.1.5). Catalysed by urease subunit alpha: ureC (MSIM_51620); urease subunit beta: ureB (MSIM_51630); urease subunit gamma: ureA (MSIM_51640).
HCO3- <=> CO2. HCO3- + H+ <=> CO2 + H2O (R10092, EC 4.2.1.1). Catalysed by carbonic anhydrase: MSIM_02650, MSIM_13480, MSIM_28800, MSIM_39410.
ADP-glucose <=> alpha-Maltose 1-phosphate. ADP-glucose + D-Glucose 1-phosphate <=> ADP + alpha-Maltose 1-phosphate (R11530, EC 2.4.1.342). Catalysed by alpha-maltose-1-phosphate synthase: glgA (MSIM_38620).
alpha-Maltose 1-phosphate <=> Amylose. alpha-Maltose 1-phosphate + Amylose(n) <=> Orthophosphate + Amylose(n+2) (R09994, EC 2.4.99.16). Catalysed by starch synthase (maltosyl-transferring): glgE (MSIM_39920).
Starch <=> Dextrin. Starch <=> Dextrin + Maltose (R02112, EC 3.2.1.1, 3.2.1.133). Catalysed by cyclomaltodextrinase / maltogenic alpha-amylase / neopullulanase: MSIM_51160; maltose alpha-D-glucosyltransferase / alpha-amylase: treS (MSIM_22150).
Cyclomaltodextrin <=> Maltodextrin. Cyclomaltodextrin + H2O <=> Maltodextrin (R03122, EC 3.2.1.54). Catalysed by cyclomaltodextrinase / maltogenic alpha-amylase / neopullulanase: MSIM_51160.
Maltodextrin <=> Maltose. Maltodextrin + H2O <=> Maltose (R11262, EC 3.2.1.1, 3.2.1.133). Catalysed by cyclomaltodextrinase / maltogenic alpha-amylase / neopullulanase: MSIM_51160; maltose alpha-D-glucosyltransferase / alpha-amylase: treS.
Maltose <=> D-Glucose. Maltose + H2O <=> 2 D-Glucose (R00028, EC 3.2.1.20). Catalysed by alpha-glucosidase: aglA.
Maltose <=> alpha,alpha-Trehalose (R01557, EC 5.4.99.16). Catalysed by maltose alpha-D-glucosyltransferase / alpha-amylase: treS.
Maltose <=> D-Glucose. Amylose + n D-Glucose <=> n Maltose (R05196, EC 2.4.1.25). Catalysed by 4-alpha-glucanotransferase: malQ_1, malQ_2.
Maltose <=> alpha-Maltose 1-phosphate. ATP + Maltose <=> ADP + alpha-Maltose 1-phosphate (R09945, EC 2.7.1.175). Catalysed by maltokinase: mak (MSIM_22140).
4a-Hydroxytetrahydrobiopterin <=> Dihydrobiopterin. 4a-Hydroxytetrahydrobiopterin <=> Dihydrobiopterin + H2O (R04734, EC 4.2.1.96). Catalysed by 4a-hydroxytetrahydrobiopterin dehydratase: MSIM_38180.
Tetrahydrobiopterin <=> 7,8-Dihydrobiopterin. Tetrahydrobiopterin + NADP+ <=> 7,8-Dihydrobiopterin + NADPH + H+ (R11765, EC 1.5.1.3). Catalysed by dihydrofolate reductase: folA.
Naringenin <=> Naringenin 7-O-beta-D-glucoside. Naringenin 7-O-beta-D-glucoside + H2O <=> Naringenin + beta-D-Glucose (R13081, EC 3.2.1.21). Catalysed by beta-glucosidase: bglS.
Tyramine <=> 4-Hydroxyphenylacetaldehyde. Tyramine + H2O + Oxygen <=> 4-Hydroxyphenylacetaldehyde + Ammonia + Hydrogen peroxide (R02382, EC 1.4.3.4). Catalysed by monoamine oxidase: aofH, MSIM_37680.
Trehalose dimycolate <=> Mycolic acid. Trehalose dimycolate + H2O <=> Mycolic acid + Trehalose monomycolate (R13279). Catalysed by trehalose dimycolate hydrolase: MSIM_13840; trehalose dimycolate hydrolase: MSIM_15160.
(S)-4-Hydroxymandelonitrile <=> Dhurrin. Dhurrin + H2O <=> (S)-4-Hydroxymandelonitrile + beta-D-Glucose (R10035, EC 3.2.1.21). Catalysed by beta-glucosidase: bglS.
Galactosylceramide <=> Sulfatide. Sulfatide + H2O <=> Galactosylceramide + Sulfate (R04856, EC 3.1.6.1). Catalysed by arylsulfatase: MSIM_23770, atsA_2 (MSIM_52780).
Reduced FMN <=> Dimethylbenzimidazole. Reduced FMN + Oxygen <=> Dimethylbenzimidazole + D-Erythrose 4-phosphate + H2O (R09083, EC 1.13.11.79). Catalysed by 5,6-dimethylbenzimidazole synthase: MSIM_19740.
S-(Hydroxymethyl)glutathione <=> S-Formylglutathione. S-(Hydroxymethyl)glutathione + NAD+ <=> S-Formylglutathione + NADH + H+ (R06983, EC 1.1.1.284). Catalysed by S-(hydroxymethyl)glutathione dehydrogenase / alcohol dehydrogenase: adhB.
Methylamine <=> N-Methyl-L-glutamate. Methylamine + L-Glutamate <=> Ammonia + N-Methyl-L-glutamate (R01586, EC 2.1.1.21). Catalysed by methylamine---glutamate N-methyltransferase subunit A: MSIM_28430; methylamine---glutamate N-methyltransferase subunit B: MSIM_28440; methylamine---glutamate N-methyltransferase subunit C: MSIM_28450.
Molybdoenzyme molybdenum cofactor <=> Guanylyl molybdenum cofactor. Molybdoenzyme molybdenum cofactor + GTP <=> Guanylyl molybdenum cofactor + Diphosphate (R11581, EC 2.7.7.77). Catalysed by molybdenum cofactor guanylyltransferase: mobA (MSIM_41740).
Molybdoenzyme molybdenum cofactor <=> Cytidylyl molybdenum cofactor. Molybdoenzyme molybdenum cofactor + CTP <=> Cytidylyl molybdenum cofactor + Diphosphate (R11582, EC 2.7.7.76). Catalysed by molybdenum cofactor cytidylyltransferase: MSIM_18990.
Sarcosine <=> Betaine. 2 S-Adenosyl-L-methionine + Sarcosine <=> 2 S-Adenosyl-L-homocysteine + Betaine (R10061, EC 2.1.1.157). Catalysed by sarcosine/dimethylglycine N-methyltransferase: MSIM_14570.
Dopamine <=> 3,4-Dihydroxyphenylacetaldehyde. Dopamine + H2O + Oxygen <=> 3,4-Dihydroxyphenylacetaldehyde + Ammonia + Hydrogen peroxide (R04300, EC 1.4.3.4). Catalysed by monoamine oxidase: aofH, MSIM_37680.
Dopamine <=> 3-Methoxytyramine. S-Adenosyl-L-methionine + Dopamine <=> S-Adenosyl-L-homocysteine + 3-Methoxytyramine (R04301, EC 2.1.1.6). Catalysed by catechol O-methyltransferase: MSIM_54000.
3-Methoxytyramine <=> 3-Methoxy-4-hydroxyphenylacetaldehyde. 3-Methoxytyramine + H2O + Oxygen <=> 3-Methoxy-4-hydroxyphenylacetaldehyde + Hydrogen peroxide + Ammonia (R04890, EC 1.4.3.4). Catalysed by monoamine oxidase: aofH, MSIM_37680.
Homovanillate <=> 3,4-Dihydroxyphenylacetate. S-Adenosyl-L-methionine + 3,4-Dihydroxyphenylacetate <=> S-Adenosyl-L-homocysteine + Homovanillate (R03304, EC 2.1.1.6). Catalysed by catechol O-methyltransferase: MSIM_54000.
5-Oxoproline <=> L-Glutamate. ATP + 5-Oxoproline + 2 H2O <=> ADP + Orthophosphate + L-Glutamate (R00251, EC 3.5.2.9). Catalysed by 5-oxoprolinase (ATP-hydrolysing) subunit A: MSIM_28960.
Propanoate <=> Propanoyl-CoA. ATP + Propanoate + CoA <=> AMP + Diphosphate + Propanoyl-CoA (R00925, EC 6.2.1.1). Catalysed by acetyl-CoA synthetase: acsA.
Propanoate <=> Propanoyl phosphate. ATP + Propanoate <=> ADP + Propanoyl phosphate (R01353, EC 2.7.2.1). Catalysed by acetate kinase: ackA.
D-Tagatose 6-phosphate <=> D-Tagatose 1,6-bisphosphate. D-Tagatose 6-phosphate + ATP <=> D-Tagatose 1,6-bisphosphate + ADP (R03236, EC 2.7.1.11). Catalysed by ATP-dependent phosphofructokinase / diphosphate-dependent phosphofructokinase: pfkA.
myo-Inositol 4-phosphate <=> myo-Inositol. myo-Inositol 4-phosphate + H2O <=> myo-Inositol + Orthophosphate (R01186, EC 3.1.3.25). Catalysed by myo-inositol-1(or 4)-monophosphatase: impA, suhB, MSIM_24190.
4-Aminobutyraldehyde <=> 4-Aminobutanoate. 4-Aminobutyraldehyde + NADP+ + H2O <=> 4-Aminobutanoate + NADPH + H+ (R01986, EC 1.2.1.3). Catalysed by aldehyde dehydrogenase (NAD+): MSIM_10390, MSIM_20520, MSIM_21740, MSIM_22290, aldA_1, MSIM_35080, aldA_2, MSIM_37920, MSIM_38480, MSIM_40940, MSIM_43510.
4-Aminobutyraldehyde <=> 4-Aminobutanoate. 4-Aminobutyraldehyde + NAD+ + H2O <=> 4-Aminobutanoate + NADH + H+ (R02549, EC 1.2.1.3). Catalysed by aldehyde dehydrogenase (NAD+): MSIM_10390, MSIM_20520, MSIM_21740, MSIM_22290, aldA_1, MSIM_35080, aldA_2, MSIM_37920, MSIM_38480, MSIM_40940, MSIM_43510.
L-Noradrenaline <=> 3,4-Dihydroxymandelaldehyde. L-Noradrenaline + H2O + Oxygen <=> 3,4-Dihydroxymandelaldehyde + Ammonia + Hydrogen peroxide (R02532, EC 1.4.3.4). Catalysed by monoamine oxidase: aofH, MSIM_37680.
3,4-Dihydroxymandelaldehyde <=> L-Adrenaline. L-Adrenaline + H2O + Oxygen <=> 3,4-Dihydroxymandelaldehyde + Methylamine + Hydrogen peroxide (R02919, EC 1.4.3.4). Catalysed by monoamine oxidase: aofH, MSIM_37680.
L-Adrenaline <=> L-Metanephrine. S-Adenosyl-L-methionine + L-Adrenaline <=> S-Adenosyl-L-homocysteine + L-Metanephrine (R02920, EC 2.1.1.6). Catalysed by catechol O-methyltransferase: MSIM_54000.
L-Metanephrine <=> 3-Methoxy-4-hydroxyphenylglycolaldehyde. L-Metanephrine + H2O + Oxygen <=> 3-Methoxy-4-hydroxyphenylglycolaldehyde + Hydrogen peroxide + Methylamine (R04894, EC 1.4.3.4). Catalysed by monoamine oxidase: aofH, MSIM_37680.
3,4-Dihydroxymandelaldehyde <=> 3,4-Dihydroxyphenylethyleneglycol. 3,4-Dihydroxyphenylethyleneglycol + NAD+ <=> 3,4-Dihydroxymandelaldehyde + NADH + H+ (R04880, EC 1.1.1.1). Catalysed by S-(hydroxymethyl)glutathione dehydrogenase / alcohol dehydrogenase: adhB; alcohol dehydrogenase, propanol-preferring: MSIM_09660, adhA.
3,4-Dihydroxyphenylethyleneglycol <=> 3-Methoxy-4-hydroxyphenylethyleneglycol. S-Adenosyl-L-methionine + 3,4-Dihydroxyphenylethyleneglycol <=> S-Adenosyl-L-homocysteine + 3-Methoxy-4-hydroxyphenylethyleneglycol (R04881, EC 2.1.1.6). Catalysed by catechol O-methyltransferase: MSIM_54000.
3,4-Dihydroxymandelate <=> 3-Methoxy-4-hydroxymandelate. S-Adenosyl-L-methionine + 3,4-Dihydroxymandelate <=> S-Adenosyl-L-homocysteine + 3-Methoxy-4-hydroxymandelate (R04887, EC 2.1.1.6). Catalysed by catechol O-methyltransferase: MSIM_54000.
L-Noradrenaline <=> L-Normetanephrine. S-Adenosyl-L-methionine + L-Noradrenaline <=> S-Adenosyl-L-homocysteine + L-Normetanephrine (R02534, EC 2.1.1.6). Catalysed by catechol O-methyltransferase: MSIM_54000.
L-Normetanephrine <=> 3-Methoxy-4-hydroxyphenylglycolaldehyde. L-Normetanephrine + H2O + Oxygen <=> 3-Methoxy-4-hydroxyphenylglycolaldehyde + Ammonia + Hydrogen peroxide (R04893, EC 1.4.3.4). Catalysed by monoamine oxidase: aofH, MSIM_37680.
L-Glutamate 5-semialdehyde <=> L-Glutamate. L-Glutamate 5-semialdehyde + NAD+ + H2O <=> L-Glutamate + NADH + H+ (R00245, EC 1.2.1.88). Catalysed by 1-pyrroline-5-carboxylate dehydrogenase: rocA.
3'-Phosphoadenylyl sulfate <=> Adenylyl sulfate. 3'-Phosphoadenylyl sulfate + H2O <=> Adenylyl sulfate + Orthophosphate (R00508, EC 3.1.3.7). Catalysed by 3'(2'), 5'-bisphosphate nucleotidase: MSIM_44420, cysQ (MSIM_46860); bifunctional oligoribonuclease and PAP phosphatase NrnA: MSIM_06300.
UDP-L-arabinose <=> UDP-L-arabinofuranose (R09009, EC 5.4.99.9). Catalysed by UDP-galactopyranose mutase: glf.
sn-Glycerol 3-phosphate <=> Glycerol. sn-Glycerol 3-phosphate + H2O <=> Glycerol + Orthophosphate (R00841, EC 3.1.3.21). Catalysed by glycerol-1-phosphatase: MSIM_54100.
sn-Glycerol 3-phosphate <=> Glycerone phosphate. sn-Glycerol 3-phosphate + NAD+ <=> Glycerone phosphate + NADH + H+ (R00842, EC 1.1.1.94). Catalysed by glycerol-3-phosphate dehydrogenase (NAD(P)+): gpsA (MSIM_08130), gpsA2 (MSIM_16820).
sn-Glycerol 3-phosphate <=> Glycerone phosphate. sn-Glycerol 3-phosphate + NADP+ <=> Glycerone phosphate + NADPH + H+ (R00844, EC 1.1.1.94). Catalysed by glycerol-3-phosphate dehydrogenase (NAD(P)+): gpsA, gpsA2.
sn-Glycerol 3-phosphate <=> Glycerol. ATP + Glycerol <=> ADP + sn-Glycerol 3-phosphate (R00847, EC 2.7.1.30). Catalysed by glycerol kinase: glpK (MSIM_27520).
sn-Glycerol 3-phosphate <=> Glycerone phosphate. sn-Glycerol 3-phosphate + FAD <=> Glycerone phosphate + FADH2 (R00848, EC 1.1.5.3). Catalysed by glycerol-3-phosphate dehydrogenase: glpD2 (MSIM_13780), glpD1 (MSIM_45120).
Acylglycerone phosphate <=> O-Alkylglycerone phosphate. Acylglycerone phosphate + Long-chain alcohol <=> O-Alkylglycerone phosphate + Long-chain acid anion (R04311, EC 2.5.1.26). Catalysed by alkyldihydroxyacetonephosphate synthase: MSIM_45100.
1,2-Diacyl-sn-glycerol <=> Phosphatidate. ATP + 1,2-Diacyl-sn-glycerol <=> ADP + Phosphatidate (R02240, EC 2.7.1.107). Catalysed by diacylglycerol kinase (ATP): dagK (MSIM_45090).
N-Acetyl-D-glucosamine 6-phosphate <=> D-Glucosamine 6-phosphate. N-Acetyl-D-glucosamine 6-phosphate + H2O <=> D-Glucosamine 6-phosphate + Acetate (R02059, EC 3.5.1.25). Catalysed by N-acetylglucosamine-6-phosphate deacetylase: nagA (MSIM_14130).
cis-4-Hydroxy-D-proline <=> 1-Pyrroline-4-hydroxy-2-carboxylate. cis-4-Hydroxy-D-proline + Oxygen <=> 1-Pyrroline-4-hydroxy-2-carboxylate + Hydrogen peroxide (R04221, EC 1.4.3.3). Catalysed by D-amino-acid oxidase: aao_1, aao_2.
Ethanolamine <=> Acetaldehyde. Ethanolamine <=> Acetaldehyde + Ammonia (R00749, EC 4.3.1.7). Catalysed by ethanolamine ammonia-lyase large subunit: MSIM_18920; ethanolamine ammonia-lyase small subunit: eutC (MSIM_18930).
CDP-diacylglycerol <=> Phosphatidylglycerophosphate. CDP-diacylglycerol + sn-Glycerol 3-phosphate <=> CMP + Phosphatidylglycerophosphate (R01801, EC 2.7.8.5). Catalysed by CDP-diacylglycerol---glycerol-3-phosphate 3-phosphatidyltransferase: pgsA3 (MSIM_05380).
CDP-diacylglycerol + Phosphatidylglycerol <=> Cardiolipin. Phosphatidylglycerol + CDP-diacylglycerol <=> Cardiolipin + CMP (R02030, EC 2.7.8.41). Catalysed by cardiolipin synthase (CMP-forming): pgsA2 (MSIM_51850).
D-Glucose 6-phosphate <=> D-Glucose. ATP + D-Glucose <=> ADP + D-Glucose 6-phosphate (R00299, EC 2.7.1.2). Catalysed by glucokinase: MSIM_16360.
D-Glucose 6-phosphate <=> D-Fructose 6-phosphate (R00771, EC 5.3.1.9). Catalysed by glucose-6-phosphate isomerase: pgi.
D-Glucose 6-phosphate <=> 1D-myo-Inositol 3-phosphate (R07324, EC 5.5.1.4). Catalysed by myo-inositol-1-phosphate synthase: MSIM_24360.
D-Ornithine <=> 5-Amino-2-oxopentanoic acid. D-Ornithine + H2O + Oxygen <=> 5-Amino-2-oxopentanoic acid + Ammonia + Hydrogen peroxide (R02457, EC 1.4.3.3). Catalysed by D-amino-acid oxidase: aao_1, aao_2.
Glutathione <=> Cys-Gly. Glutathione + H2O <=> Cys-Gly + L-Glutamate (R00494, EC 3.4.19.13). Catalysed by gamma-glutamyltranspeptidase / glutathione hydrolase: ggtA (MSIM_30410).
Cys-Gly <=> Glycine + L-Cysteine. Cys-Gly + H2O <=> L-Cysteine + Glycine (R00899, EC 3.4.11.1, 3.4.11.2). Catalysed by leucyl aminopeptidase: pepA_2 (MSIM_45710); aminopeptidase N: pepN (MSIM_41610).
Glutathione <=> (5-L-Glutamyl)-L-amino acid. Glutathione + L-Amino acid <=> Cys-Gly + (5-L-Glutamyl)-L-amino acid (R01262, EC 2.3.2.2). Catalysed by gamma-glutamyltranspeptidase / glutathione hydrolase: ggtA.
R-S-Glutathione <=> R-S-Cysteinylglycine. R-S-Glutathione + H2O <=> R-S-Cysteinylglycine + L-Glutamate (R03916, EC 2.3.2.2). Catalysed by gamma-glutamyltranspeptidase / glutathione hydrolase: ggtA.
R-S-Cysteinylglycine <=> S-Substituted L-cysteine. R-S-Cysteinylglycine + H2O <=> S-Substituted L-cysteine + Glycine (R04951, EC 3.4.11.1, 3.4.11.2). Catalysed by leucyl aminopeptidase: pepA_2; aminopeptidase N: pepN.
Glutathione disulfide <=> Glutathione. Hydrogen peroxide + 2 Glutathione <=> Glutathione disulfide + 2 H2O (R00274, EC 1.11.1.9). Catalysed by glutathione peroxidase: MSIM_11860.
L-Fuculose 1-phosphate <=> Glycerone phosphate. L-Fuculose 1-phosphate <=> Glycerone phosphate + (S)-Lactaldehyde (R02262, EC 4.1.2.17). Catalysed by L-fuculose-phosphate aldolase: MSIM_03520, fucA.
Nitroalkane <=> Nitrite. Ethylnitronate + Oxygen + Reduced FMN <=> Acetaldehyde + Nitrite + FMN + H2O (R00025, EC 1.13.12.16). Catalysed by nitronate monooxygenase: MSIM_04230, MSIM_05870, MSIM_12850, MSIM_50570, MSIM_52790.
Peptide <=> L-Proline. Peptide + H2O <=> L-Proline + Peptide (R00135, EC 3.4.11.5). Catalysed by proline iminopeptidase: pip (MSIM_31440).
L-Asparagine <=> L-Aspartate. L-Asparagine + H2O <=> L-Aspartate + Ammonia (R00485, EC 3.5.1.1). Catalysed by L-asparaginase: ansA (MSIM_01440).
Formamide <=> Ammonia. Formamide + H2O <=> Formate + Ammonia (R00524, EC 3.5.1.49). Catalysed by formamidase: MSIM_09890.
Nitrile <=> Ammonia. Nitrile + 2 H2O <=> Carboxylate + Ammonia (R00540, EC 3.5.5.1). Catalysed by nitrilase: MSIM_20980.
L-Asparagine <=> L-Aspartate. ATP + L-Aspartate + L-Glutamine + H2O <=> AMP + Diphosphate + L-Asparagine + L-Glutamate (R00578, EC 6.3.5.4). Catalysed by asparagine synthase (glutamine-hydrolysing): asnB_1 (MSIM_44110), asnB_2 (MSIM_45830).
ITP <=> IMP. ITP + H2O <=> IMP + Diphosphate (R00720, EC 3.6.1.66). Catalysed by XTP/dITP diphosphohydrolase: rdgB; nucleoside triphosphate diphosphatase: MSIM_36730.
ITP <=> IDP. ATP + IDP <=> ADP + ITP (R00722, EC 2.7.4.6). Catalysed by nucleoside-diphosphate kinase: ndkA.
Ethanol <=> Acetaldehyde. Ethanol + NADP+ <=> Acetaldehyde + NADPH + H+ (R00746, EC 1.1.1.2). Catalysed by alcohol dehydrogenase (NADP+): adhC (MSIM_08880).
Ethanol <=> Acetaldehyde. Ethanol + NAD+ <=> Acetaldehyde + NADH + H+ (R00754, EC 1.1.1.1). Catalysed by S-(hydroxymethyl)glutathione dehydrogenase / alcohol dehydrogenase: adhB; alcohol dehydrogenase, propanol-preferring: MSIM_09660, adhA.
Mannitol <=> D-Fructose. Mannitol + NAD+ <=> D-Fructose + NADH + H+ (R00868, EC 1.1.1.67). Catalysed by mannitol 2-dehydrogenase: MSIM_34520, mtlD (MSIM_34540).
Dolichyl phosphate D-mannose <=> GDP-mannose + Dolichyl phosphate. GDP-mannose + Dolichyl phosphate <=> GDP + Dolichyl phosphate D-mannose (R01009, EC 2.4.1.83). Catalysed by dolichol-phosphate mannosyltransferase: MSIM_47670.
